One subsystem of EMBL GEMs Prevotella enoeca F0113, a genome-scale metabolic model of Prevotella enoeca F0113: 116 reactions and 31 genes.
The model file names no subsystems; reactions are grouped by the subsystem or pathway that their identifiers have in BiGG, VMH, KEGG or MetaCyc, so a group may be only a fragment of its pathway.

1. 3-oxoacyl-[acyl-carrier-protein] reductase (n-C4:0), EC 1.1.1.100
   Acetoacetyl-ACP + H+ + NADPH <=> (3R)-3-Hydroxyacyl-[acyl-carrier protein] + NADP+  (cytosol)
   Genes: WP_025065060.1 or WP_025066368.1

2. 3-hydroxyacyl-[acyl-carrier-protein] dehydratase (n-C4:0), EC 4.2.1.58
   (3R)-3-Hydroxyacyl-[acyl-carrier protein] => But-2-enoyl-[acyl-carrier protein] + H2O  (cytosol)

3. Enoyl-[acyl-carrier-protein] reductase (NADH) (n-C4:0), EC 2.3.1.-
   But-2-enoyl-[acyl-carrier protein] + H+ + NADH => Butyryl-ACP (n-C4:0ACP) + NAD+  (cytosol)
   Genes: WP_025065015.1

4. 3-oxoacyl-[acyl-carrier-protein] synthase (n-C6:0), EC 2.3.1.86
   Butyryl-ACP (n-C4:0ACP) + H+ + Malonyl-[acyl-carrier protein] => 3-Oxohexanoyl-[acyl-carrier protein] + Acyl carrier protein + CO2  (cytosol)
   Genes: WP_025065190.1 or WP_025066400.1 or WP_060544497.1 or WP_081784133.1

5. 3-oxoacyl-[acyl-carrier-protein] reductase (n-C6:0), EC 2.3.1.86
   3-Oxohexanoyl-[acyl-carrier protein] + H+ + NADPH <=> (R)-3-Hydroxyhexanoyl-[acyl-carrier protein] + NADP+  (cytosol)
   Genes: WP_025065060.1 or WP_025066368.1

6. 3-hydroxyacyl-[acyl-carrier-protein] dehydratase (n-C6:0), EC 4.2.1.59
   (R)-3-Hydroxyhexanoyl-[acyl-carrier protein] => H2O + Trans-Hex-2-enoyl-[acyl-carrier protein]  (cytosol)

7. Enoyl-[acyl-carrier-protein] reductase (NADH) (n-C6:0), EC 2.3.1.-
   H+ + NADH + Trans-Hex-2-enoyl-[acyl-carrier protein] => Hexanoyl-ACP (n-C6:0ACP) + NAD+  (cytosol)
   Genes: WP_025065015.1

8. 3-oxoacyl-[acyl-carrier-protein] synthase (n-C8:0), EC 2.3.1.86
   H+ + Hexanoyl-ACP (n-C6:0ACP) + Malonyl-[acyl-carrier protein] => 3-Oxooctanoyl-[acyl-carrier protein] + Acyl carrier protein + CO2  (cytosol)
   Genes: WP_025065190.1 or WP_025066400.1 or WP_060544497.1 or WP_081784133.1

9. 3-oxoacyl-[acyl-carrier-protein] reductase (n-C8:0), EC 2.3.1.86
   3-Oxooctanoyl-[acyl-carrier protein] + H+ + NADPH <=> (R)-3-Hydroxyoctanoyl-[acyl-carrier protein] + NADP+  (cytosol)
   Genes: WP_025065060.1 or WP_025066368.1

10. 3-hydroxyacyl-[acyl-carrier-protein] dehydratase (n-C8:0), EC 4.2.1.59
   (R)-3-Hydroxyoctanoyl-[acyl-carrier protein] => H2O + Trans-Oct-2-enoyl-[acyl-carrier protein]  (cytosol)

11. Enoyl-[acyl-carrier-protein] reductase (NADH) (n-C8:0), EC 2.3.1.-
   H+ + NADH + Trans-Oct-2-enoyl-[acyl-carrier protein] => NAD+ + Octanoyl-ACP (n-C8:0ACP)  (cytosol)
   Genes: WP_025065015.1

12. 3-oxoacyl-[acyl-carrier-protein] synthase (n-C10:0), EC 2.3.1.86
   H+ + Malonyl-[acyl-carrier protein] + Octanoyl-ACP (n-C8:0ACP) => 3-Oxodecanoyl-[acyl-carrier protein] + Acyl carrier protein + CO2  (cytosol)
   Genes: WP_025065190.1 or WP_025066400.1 or WP_060544497.1 or WP_081784133.1

13. 3-oxoacyl-[acyl-carrier-protein] reductase (n-C10:0), EC 2.3.1.86
   3-Oxodecanoyl-[acyl-carrier protein] + H+ + NADPH <=> (R)-3-Hydroxydecanoyl-[acyl-carrier protein] + NADP+  (cytosol)
   Genes: WP_025065060.1 or WP_025066368.1

14. 3-hydroxyacyl-[acyl-carrier-protein] dehydratase (n-C10:0), EC 4.2.1.59
   (R)-3-Hydroxydecanoyl-[acyl-carrier protein] => H2O + Trans-Dec-2-enoyl-[acyl-carrier protein]  (cytosol)

15. Enoyl-[acyl-carrier-protein] reductase (NADH) (n-C10:0), EC 2.3.1.-
   H+ + NADH + Trans-Dec-2-enoyl-[acyl-carrier protein] => Decanoyl-ACP (n-C10:0ACP) + NAD+  (cytosol)
   Genes: WP_025065015.1

16. 3-oxoacyl-[acyl-carrier-protein] synthase (n-C12:0), EC 2.3.1.86
   Decanoyl-ACP (n-C10:0ACP) + H+ + Malonyl-[acyl-carrier protein] => 3-Oxododecanoyl-[acyl-carrier protein] + Acyl carrier protein + CO2  (cytosol)
   Genes: WP_025065190.1 or WP_025066400.1 or WP_060544497.1 or WP_081784133.1

17. 3-oxoacyl-[acyl-carrier-protein] reductase (n-C12:0), EC 2.3.1.86
   3-Oxododecanoyl-[acyl-carrier protein] + H+ + NADPH <=> (R)-3-Hydroxydodecanoyl-[acyl-carrier protein] + NADP+  (cytosol)
   Genes: WP_025065060.1 or WP_025066368.1

18. 3-hydroxyacyl-[acyl-carrier-protein] dehydratase (n-C12:0), EC 4.2.1.59
   (R)-3-Hydroxydodecanoyl-[acyl-carrier protein] => H2O + Trans-Dodec-2-enoyl-[acyl-carrier protein]  (cytosol)

19. Enoyl-[acyl-carrier-protein] reductase (NADH) (n-C12:0), EC 2.3.1.-
   H+ + NADH + Trans-Dodec-2-enoyl-[acyl-carrier protein] => Dodecanoyl-ACP (n-C12:0ACP) + NAD+  (cytosol)
   Genes: WP_025065015.1

20. 3-oxoacyl-[acyl-carrier-protein] synthase (n-C14:0), EC 2.3.1.86
   Dodecanoyl-ACP (n-C12:0ACP) + H+ + Malonyl-[acyl-carrier protein] => 3-Oxotetradecanoyl-[acyl-carrier protein] + Acyl carrier protein + CO2  (cytosol)
   Genes: WP_025065190.1 or WP_025066400.1 or WP_060544497.1 or WP_081784133.1

21. 3-oxoacyl-[acyl-carrier-protein] reductase (n-C14:0), EC 2.3.1.86
   3-Oxotetradecanoyl-[acyl-carrier protein] + H+ + NADPH <=> (R)-3-Hydroxytetradecanoyl-[acyl-carrier protein] + NADP+  (cytosol)
   Genes: WP_025065060.1 or WP_025066368.1

22. 3-hydroxyacyl-[acyl-carrier-protein] dehydratase (n-C14:0), EC 4.2.1.59
   (R)-3-Hydroxytetradecanoyl-[acyl-carrier protein] => H2O + Trans-Tetradec-2-enoyl-[acyl-carrier protein]  (cytosol)

23. Enoyl-[acyl-carrier-protein] reductase (NADH) (n-C14:0), EC 2.3.1.-
   H+ + NADH + Trans-Tetradec-2-enoyl-[acyl-carrier protein] => Myristoyl-ACP (n-C14:0ACP) + NAD+  (cytosol)
   Genes: WP_025065015.1

24. 3-oxoacyl-[acyl-carrier-protein] synthase (n-C16:0), EC 2.3.1.86
   H+ + Malonyl-[acyl-carrier protein] + Myristoyl-ACP (n-C14:0ACP) => 3-Oxohexadecanoyl-[acyl-carrier protein] + Acyl carrier protein + CO2  (cytosol)
   Genes: WP_025065190.1 or WP_025066400.1 or WP_060544497.1 or WP_081784133.1

25. 3-oxoacyl-[acyl-carrier-protein] reductase (n-C16:0), EC 2.3.1.86
   3-Oxohexadecanoyl-[acyl-carrier protein] + H+ + NADPH <=> R-3-hydroxypalmitoyl-[acyl-carrier protein] + NADP+  (cytosol)
   Genes: WP_025065060.1 or WP_025066368.1

26. 3-hydroxyacyl-[acyl-carrier-protein] dehydratase (n-C16:0), EC 4.2.1.59
   R-3-hydroxypalmitoyl-[acyl-carrier protein] => H2O + Trans-Hexadec-2-enoyl-[acyl-carrier protein]  (cytosol)

27. Enoyl-[acyl-carrier-protein] reductase (NADH) (n-C16:0), EC 1.3.1.9
   H+ + NADH + Trans-Hexadec-2-enoyl-[acyl-carrier protein] => NAD+ + Palmitoyl-ACP (n-C16:0ACP)  (cytosol)
   Genes: WP_025065015.1

28. 3-oxoacyl-[acyl-carrier-protein] synthase (n-C18:0), EC 2.3.1.41
   H+ + Malonyl-[acyl-carrier protein] + Palmitoyl-ACP (n-C16:0ACP) => 3-Oxooctadecanoyl-[acyl-carrier protein] + Acyl carrier protein + CO2  (cytosol)
   Genes: WP_025065190.1 or WP_025066400.1 or WP_060544497.1 or WP_081784133.1

29. 3-oxoacyl-[acyl-carrier-protein] reductase (n-C18:0), EC 1.1.1.100
   3-Oxooctadecanoyl-[acyl-carrier protein] + H+ + NADPH <=> (R)-3-Hydroxyoctadecanoyl-[acyl-carrier protein] + NADP+  (cytosol)
   Genes: WP_025065060.1 or WP_025066368.1

30. 3-hydroxyacyl-[acyl-carrier-protein] dehydratase (n-C18:0), EC 4.2.1.61
   (R)-3-Hydroxyoctadecanoyl-[acyl-carrier protein] => H2O + Trans-octadec-2-enoyl-[acyl-carrier protein]  (cytosol)

31. Enoyl-[acyl-carrier-protein] reductase (NADH) (n-C18:0), EC 1.3.1.9
   H+ + NADH + Trans-octadec-2-enoyl-[acyl-carrier protein] => NAD+ + Octadecanoyl-ACP (n-C18:0ACP)  (cytosol)
   Genes: WP_025065015.1

32. Enoyl-[acyl-carrier-protein] reductase (NADPH) (n-C18:0), EC 1.3.1.10
   H+ + NADPH + Trans-octadec-2-enoyl-[acyl-carrier protein] => NADP+ + Octadecanoyl-ACP (n-C18:0ACP)  (cytosol)
   Genes: WP_025065015.1

33. Acyl-[acyl-carrier-protein] synthetase (n-C14:0), EC 6.2.1.20
   Acyl carrier protein + ATP + Tetradecanoate (n-C14:0) => AMP + Myristoyl-ACP (n-C14:0ACP) + Diphosphate  (cytosol)
   Genes: WP_060544243.1

34. Acyl-[acyl-carrier-protein] synthetase  (n-C14:1), EC 6.2.1.20
   Acyl carrier protein + ATP + Tetradecenoate (n-C14:1) => AMP + Diphosphate + Cis-tetradec-7-enoyl-[acyl-carrier protein] (n-C14:1)  (cytosol)
   Genes: WP_060544243.1

35. 3-oxoacyl-[acyl-carrier-protein] synthase (n-C16:1), EC 2.3.1.41
   H+ + Malonyl-[acyl-carrier protein] + Cis-tetradec-7-enoyl-[acyl-carrier protein] (n-C14:1) => 3-oxo-cis-palm-9-eoyl-[acyl-carrier protein] + Acyl carrier protein + CO2  (cytosol)
   Genes: WP_025065190.1 or WP_025066400.1 or WP_060544497.1 or WP_081784133.1

36. 3-oxoacyl-[acyl-carrier-protein] reductase (n-C16:1), EC 1.1.1.100
   3-oxo-cis-palm-9-eoyl-[acyl-carrier protein] + H+ + NADPH => (R)-3-hydroxy-cis-palm-9-eoyl-[acyl-carrier protein] + NADP+  (cytosol)
   Genes: WP_025065060.1 or WP_025066368.1

37. 3-hydroxyacyl-[acyl-carrier-protein] dehydratase (n-C16:1), EC 4.2.1.61
   (R)-3-hydroxy-cis-palm-9-eoyl-[acyl-carrier protein] => H2O + Trans-3-cis-9-palmitoleoyl-[acyl-carrier protein]  (cytosol)

38. Enoyl-[acyl-carrier-protein] reductase (NADH) (n-C16:1), EC 1.3.1.9
   H+ + NADH + Trans-3-cis-9-palmitoleoyl-[acyl-carrier protein] => Cis-hexadec-9-enoyl-[acyl-carrier protein] (n-C16:1) + NAD+  (cytosol)
   Genes: WP_025065015.1

39. 3-oxoacyl-[acyl-carrier-protein] synthase (n-C18:1), EC 2.3.1.179
   H+ + Cis-hexadec-9-enoyl-[acyl-carrier protein] (n-C16:1) + Malonyl-[acyl-carrier protein] => 3-oxo-cis-vacc-11-enoyl-[acyl-carrier protein] + Acyl carrier protein + CO2  (cytosol)
   Genes: WP_025065190.1 or WP_025066400.1 or WP_060544497.1 or WP_081784133.1

40. 3-oxoacyl-[acyl-carrier-protein] reductase (n-C18:1), EC 1.1.1.100
   3-oxo-cis-vacc-11-enoyl-[acyl-carrier protein] + H+ + NADPH => (R)-3-hydroxy-cis-vacc-11-enoyl-[acyl-carrier protein] + NADP+  (cytosol)
   Genes: WP_025065060.1 or WP_025066368.1

41. 3-hydroxyacyl-[acyl-carrier-protein] dehydratase (n-C18:1), EC 4.2.1.61
   (R)-3-hydroxy-cis-vacc-11-enoyl-[acyl-carrier protein] => H2O + Trans-3-cis-11-vacceoyl-[acyl-carrier protein]  (cytosol)

42. Enoyl-[acyl-carrier-protein] reductase (NADH) (n-C18:1), EC 1.3.1.9
   H+ + NADH + Trans-3-cis-11-vacceoyl-[acyl-carrier protein] => NAD+ + Cis-octadec-11-enoyl-[acyl-carrier protein] (n-C18:1)  (cytosol)
   Genes: WP_025065015.1

43. Acyl-[acyl-carrier-protein] synthetase  (n-C16:0), EC 6.2.1.20
   Acyl carrier protein + ATP + Hexadecanoate (n-C16:0) => AMP + Palmitoyl-ACP (n-C16:0ACP) + Diphosphate  (cytosol)
   Genes: WP_060544243.1

44. Acyl-[acyl-carrier-protein] synthetase  (n-C16:1)
   Acyl carrier protein + ATP + Hexadecenoate (n-C16:1) => AMP + Cis-hexadec-9-enoyl-[acyl-carrier protein] (n-C16:1) + Diphosphate  (cytosol)
   Genes: WP_060544243.1

45. Acyl-[acyl-carrier-protein] synthetase  (n-C18:1)
   Acyl carrier protein + ATP + Octadecenoate (n-C18:1) => AMP + Cis-octadec-11-enoyl-[acyl-carrier protein] (n-C18:1) + Diphosphate  (cytosol)
   Genes: WP_060544243.1

46. Acyl-[acyl-carrier-protein] synthetase  (n-C18:0), EC 6.2.1.20
   Acyl carrier protein + ATP + Octadecanoate (n-C18:0) => AMP + Octadecanoyl-ACP (n-C18:0ACP) + Diphosphate  (cytosol)
   Genes: WP_060544243.1

47. Acyl-[acyl-carrier-protein] synthetase  (n-C12:0), EC 6.2.1.
   Acyl carrier protein + ATP + Dodecanoate (n-C12:0) => AMP + Dodecanoyl-ACP (n-C12:0ACP) + Diphosphate  (cytosol)
   Genes: WP_060544243.1

48. Acyl-[acyl-carrier-protein] synthetase  (n-C10:0), EC 6.2.1.20
   Acyl carrier protein + ATP + Decanoate (n-C10:0) => AMP + Decanoyl-ACP (n-C10:0ACP) + Diphosphate  (cytosol)
   Genes: WP_060544243.1

49. Acyl-[acyl-carrier-protein] synthetase  (n-C8:0), EC 6.2.1.
   Acyl carrier protein + ATP + Octanoate (n-C8:0) => AMP + Octanoyl-ACP (n-C8:0ACP) + Diphosphate  (cytosol)
   Genes: WP_060544243.1

50. Enoyl-[acyl-carrier-protein] reductase (NADPH) (n-C16:1), EC 1.3.1.10
   H+ + NADPH + Trans-3-cis-9-palmitoleoyl-[acyl-carrier protein] => Cis-hexadec-9-enoyl-[acyl-carrier protein] (n-C16:1) + NADP+  (cytosol)
   Genes: WP_025065015.1

51. Fatty-acyl-ACP hydrolase, EC 3.1.2.14
   H2O + Cis-tetradec-7-enoyl-[acyl-carrier protein] (n-C14:1) => Acyl carrier protein + H+ + Tetradecenoate (n-C14:1)  (cytosol)

52. Enoyl-[acyl-carrier-protein] reductase (NADPH) (n-C16:0), EC 1.3.1.10
   H+ + NADPH + Trans-Hexadec-2-enoyl-[acyl-carrier protein] => NADP+ + Palmitoyl-ACP (n-C16:0ACP)  (cytosol)
   Genes: WP_025065015.1

53. Enoyl-[acyl-carrier-protein] reductase (NADPH) (n-C14:0), EC 2.3.1.86
   H+ + NADPH + Trans-Tetradec-2-enoyl-[acyl-carrier protein] => Myristoyl-ACP (n-C14:0ACP) + NADP+  (cytosol)
   Genes: WP_025065015.1

54. Enoyl-[acyl-carrier-protein] reductase (NADPH) (n-C12:0), EC 2.3.1.86
   H+ + NADPH + Trans-Dodec-2-enoyl-[acyl-carrier protein] => Dodecanoyl-ACP (n-C12:0ACP) + NADP+  (cytosol)
   Genes: WP_025065015.1

55. Enoyl-[acyl-carrier-protein] reductase (NADPH) (n-C10:0), EC 2.3.1.86
   H+ + NADPH + Trans-Dec-2-enoyl-[acyl-carrier protein] => Decanoyl-ACP (n-C10:0ACP) + NADP+  (cytosol)
   Genes: WP_025065015.1

56. Trans-2-decenoyl-ACP isomerase
   Trans-Dec-2-enoyl-[acyl-carrier protein] <=> Cis-dec-3-enoyl-[acyl-carrier protein] (n-C10:1)  (cytosol)

57. 3-oxoacyl-[acyl-carrier-protein] synthase (n-C12:1), EC 2.3.1.41
   Cis-dec-3-enoyl-[acyl-carrier protein] (n-C10:1) + H+ + Malonyl-[acyl-carrier protein] => 3-oxo-cis-dodec-5-enoyl-[acyl-carrier protein] + Acyl carrier protein + CO2  (cytosol)
   Genes: WP_025065190.1 or WP_025066400.1 or WP_060544497.1 or WP_081784133.1

58. 3-oxoacyl-[acyl-carrier-protein] reductase (n-C12:1), EC 1.1.1.100
   3-oxo-cis-dodec-5-enoyl-[acyl-carrier protein] + H+ + NADPH => (R)-3-hydroxy-cis-dodec-5-enoyl-[acyl-carrier protein] + NADP+  (cytosol)
   Genes: WP_025065060.1 or WP_025066368.1

59. 3-hydroxyacyl-[acyl-carrier-protein] dehydratase (n-C12:1), EC 4.2.1.61
   (R)-3-hydroxy-cis-dodec-5-enoyl-[acyl-carrier protein] => H2O + Trans-3-cis-5-dodecenoyl-[acyl-carrier protein]  (cytosol)

60. Enoyl-[acyl-carrier-protein] reductase (NADH) (n-C12:1), EC 1.3.1.9
   H+ + NADH + Trans-3-cis-5-dodecenoyl-[acyl-carrier protein] => Cis-dodec-5-enoyl-[acyl-carrier protein] (n-C12:1) + NAD+  (cytosol)
   Genes: WP_025065015.1

61. 3-oxoacyl-[acyl-carrier-protein] synthase (n-C14:1), EC 2.3.1.41
   Cis-dodec-5-enoyl-[acyl-carrier protein] (n-C12:1) + H+ + Malonyl-[acyl-carrier protein] => 3-oxo-cis-myristol-7-eoyl-[acyl-carrier protein] + Acyl carrier protein + CO2  (cytosol)
   Genes: WP_025065190.1 or WP_025066400.1 or WP_060544497.1 or WP_081784133.1

62. 3-oxoacyl-[acyl-carrier-protein] reductase (n-C14:1), EC 1.1.1.100
   3-oxo-cis-myristol-7-eoyl-[acyl-carrier protein] + H+ + NADPH => (R)-3-hydroxy-cis-myristol-7-eoyl-[acyl-carrier protein] + NADP+  (cytosol)
   Genes: WP_025065060.1 or WP_025066368.1

63. 3-hydroxyacyl-[acyl-carrier-protein] dehydratase (n-C14:1), EC 4.2.1.61
   (R)-3-hydroxy-cis-myristol-7-eoyl-[acyl-carrier protein] => H2O + Trans-3-cis-7-myristoleoyl-[acyl-carrier protein]  (cytosol)

64. Enoyl-[acyl-carrier-protein] reductase (NADH) (n-C14:1), EC 1.3.1.9
   H+ + NADH + Trans-3-cis-7-myristoleoyl-[acyl-carrier protein] => NAD+ + Cis-tetradec-7-enoyl-[acyl-carrier protein] (n-C14:1)  (cytosol)
   Genes: WP_025065015.1

65. Enoyl-[acyl-carrier-protein] reductase (NADPH) (n-C14:1), EC 1.3.1.10
   H+ + NADPH + Trans-3-cis-7-myristoleoyl-[acyl-carrier protein] => NADP+ + Cis-tetradec-7-enoyl-[acyl-carrier protein] (n-C14:1)  (cytosol)
   Genes: WP_025065015.1

66. Enoyl-[acyl-carrier-protein] reductase (NADPH) (n-C12:1), EC 1.3.1.10
   H+ + NADPH + Trans-3-cis-5-dodecenoyl-[acyl-carrier protein] => Cis-dodec-5-enoyl-[acyl-carrier protein] (n-C12:1) + NADP+  (cytosol)
   Genes: WP_025065015.1

67. Enoyl-[acyl-carrier-protein] reductase (NADPH) (n-C8:0), EC 2.3.1.86
   H+ + NADPH + Trans-Oct-2-enoyl-[acyl-carrier protein] => NADP+ + Octanoyl-ACP (n-C8:0ACP)  (cytosol)
   Genes: WP_025065015.1

68. Enoyl-[acyl-carrier-protein] reductase (NADPH) (n-C6:0), EC 2.3.1.86
   H+ + NADPH + Trans-Hex-2-enoyl-[acyl-carrier protein] => Hexanoyl-ACP (n-C6:0ACP) + NADP+  (cytosol)
   Genes: WP_025065015.1

69. Enoyl-[acyl-carrier-protein] reductase (NADPH) (n-C4:0), EC 2.3.1.86
   But-2-enoyl-[acyl-carrier protein] + H+ + NADPH => Butyryl-ACP (n-C4:0ACP) + NADP+  (cytosol)
   Genes: WP_025065015.1

70. D-alanine-D-alanine ligase (reversible), EC 6.3.2.4
   2 D-Alanine + ATP <=> ADP + D-Alanyl-D-alanine + H+ + Phosphate  (cytosol)
   Genes: WP_025065506.1

71. UDP-N-acetylmuramoyl-L-alanyl-D-glutamyl-meso-2,6-diaminopimeloyl-D-alanyl-D-alanine synthetase, EC 6.3.2.10
   D-Alanyl-D-alanine + ATP + UDP-N-acetylmuramoyl-L-alanyl-D-gamma-glutamyl-meso-2,6-diaminopimelate => ADP + H+ + Phosphate + UDP-N-acetylmuramoyl-L-alanyl-D-glutamyl-meso-2,6-diaminopimeloyl-D-alanyl-D-alanine  (cytosol)
   Genes: WP_060544433.1

72. Phospho-N-acetylmuramoyl-pentapeptide-transferase (meso-2,6-diaminopimelate), EC 2.7.8.13
   Undecaprenyl phosphate + UDP-N-acetylmuramoyl-L-alanyl-D-glutamyl-meso-2,6-diaminopimeloyl-D-alanyl-D-alanine => Undecaprenyl-diphospho-N-acetylmuramoyl-L-alanyl-D-glutamyl-meso-2,6-diaminopimeloyl-D-alanyl-D-alanine + UMP  (cytosol)
   Genes: WP_025065510.1

73. UDP-N-acetylglucosamine-N-acetylmuramyl-(pentapeptide)pyrophosphoryl-undecaprenol N-acetylglucosamine transferase, EC 2.4.1.227
   UDP-N-acetyl-D-glucosamine + Undecaprenyl-diphospho-N-acetylmuramoyl-L-alanyl-D-glutamyl-meso-2,6-diaminopimeloyl-D-alanyl-D-alanine => H+ + Undecaprenyl-diphospho-N-acetylmuramoyl-(N-acetylglucosamine)-L-ala-D-glu-meso-2,6-diaminopimeloyl-D-ala-D-ala + UDP  (cytosol)
   Genes: WP_060544086.1

74. Fatty-acid-CoA ligase (decanoate transport via vectoral Co-A coupling)
   ATP [cytosol] + CoA [cytosol] + Decanoate (n-C10:0) [periplasm] + H+ [periplasm] => AMP [cytosol] + Decanoyl-CoA (n-C10:0CoA) [cytosol] + H+ [cytosol] + Diphosphate [cytosol]
   Genes: WP_025065059.1 or WP_025066236.1

75. Fatty-acid-CoA thioesterase (decanoate), EC 3.1.2.2
   Decanoyl-CoA (n-C10:0CoA) + H2O => CoA + Decanoate (n-C10:0) + H+  (cytosol)

76. Fatty-acid-CoA ligase (dodecanoate transport via vectoral Co-A coupling)
   ATP [cytosol] + CoA [cytosol] + Dodecanoate (n-C12:0) [periplasm] + H+ [periplasm] => AMP [cytosol] + Dodecanoyl-CoA (n-C12:0CoA) [cytosol] + H+ [cytosol] + Diphosphate [cytosol]
   Genes: WP_025065059.1 or WP_025066236.1

77. Fatty-acid-CoA thioesterase (dodecanoate), EC 3.1.2.2
   Dodecanoyl-CoA (n-C12:0CoA) + H2O => CoA + Dodecanoate (n-C12:0) + H+  (cytosol)

78. Fatty-acid-CoA ligase (tetradecanoate transport via vectoral Co-A coupling)
   ATP [cytosol] + CoA [cytosol] + H+ [periplasm] + Tetradecanoate (n-C14:0) [periplasm] => AMP [cytosol] + H+ [cytosol] + Diphosphate [cytosol] + Tetradecanoyl-CoA (n-C14:0CoA) [cytosol]
   Genes: WP_025065059.1 or WP_025066236.1

79. Fatty-acid-CoA thioesterase (tetradecanoate), EC 3.1.2.2
   H2O + Tetradecanoyl-CoA (n-C14:0CoA) => CoA + H+ + Tetradecanoate (n-C14:0)  (cytosol)

80. Fatty-acid-CoA ligase (tetradecenoate transport via vectoral Co-A coupling)
   ATP [cytosol] + CoA [cytosol] + H+ [periplasm] + Tetradecenoate (n-C14:1) [periplasm] => AMP [cytosol] + H+ [cytosol] + Diphosphate [cytosol] + Tetradecenoyl-CoA (n-C14:1CoA) [cytosol]
   Genes: WP_025065059.1 or WP_025066236.1

81. Fatty-acid-CoA thioesterase (tetradecenoate)
   H2O + Tetradecenoyl-CoA (n-C14:1CoA) => CoA + H+ + Tetradecenoate (n-C14:1)  (cytosol)

82. Fatty-acid-CoA ligase (hexadecanoate transport via vectoral Co-A coupling)
   ATP [cytosol] + CoA [cytosol] + H+ [periplasm] + Hexadecanoate (n-C16:0) [periplasm] => AMP [cytosol] + H+ [cytosol] + Palmitoyl-CoA (n-C16:0CoA) [cytosol] + Diphosphate [cytosol]
   Genes: WP_025065059.1 or WP_025066236.1

83. Fatty-acid-CoA thioesterase (hexadecanoate), EC 3.1.2.22
   H2O + Palmitoyl-CoA (n-C16:0CoA) => CoA + H+ + Hexadecanoate (n-C16:0)  (cytosol)

84. Fatty-acid-CoA ligase (hexadecenoate transport via vectoral Co-A coupling)
   ATP [cytosol] + CoA [cytosol] + H+ [periplasm] + Hexadecenoate (n-C16:1) [periplasm] => AMP [cytosol] + H+ [cytosol] + Hexadecenoyl-CoA (n-C16:1CoA) [cytosol] + Diphosphate [cytosol]
   Genes: WP_025065059.1 or WP_025066236.1

85. Fatty-acid-CoA thioesterase (hexadecenoate)
   H2O + Hexadecenoyl-CoA (n-C16:1CoA) => CoA + H+ + Hexadecenoate (n-C16:1)  (cytosol)

86. Fatty-acid-CoA ligase (octadecanoate transport via vectoral Co-A coupling)
   ATP [cytosol] + CoA [cytosol] + H+ [periplasm] + Octadecanoate (n-C18:0) [periplasm] => AMP [cytosol] + H+ [cytosol] + Diphosphate [cytosol] + Stearoyl-CoA (n-C18:0CoA) [cytosol]
   Genes: WP_025065059.1 or WP_025066236.1

87. Fatty-acid-CoA thioesterase (octadecanoate), EC 3.1.2.2
   H2O + Stearoyl-CoA (n-C18:0CoA) => CoA + H+ + Octadecanoate (n-C18:0)  (cytosol)

88. Fatty-acid-CoA ligase (octadecenoate transport via vectoral Co-A coupling)
   ATP [cytosol] + CoA [cytosol] + H+ [periplasm] + Octadecenoate (n-C18:1) [periplasm] => AMP [cytosol] + H+ [cytosol] + Octadecenoyl-CoA (n-C18:1CoA) [cytosol] + Diphosphate [cytosol]
   Genes: WP_025065059.1 or WP_025066236.1

89. Fatty-acid-CoA thioesterase (octadecenoate)
   H2O + Octadecenoyl-CoA (n-C18:1CoA) => CoA + H+ + Octadecenoate (n-C18:1)  (cytosol)

90. Fatty-acid-CoA ligase (hexanoate transport via vectoral Co-A coupling)
   ATP [cytosol] + CoA [cytosol] + H+ [periplasm] + Hexanoate (n-C6:0) [periplasm] => AMP [cytosol] + H+ [cytosol] + Hexanoyl-CoA (n-C6:0CoA) [cytosol] + Diphosphate [cytosol]
   Genes: WP_025065059.1 or WP_025066236.1

91. Fatty-acid-CoA ligase (octanoate transport via vectoral Co-A coupling)
   ATP [cytosol] + CoA [cytosol] + H+ [periplasm] + Octanoate (n-C8:0) [periplasm] => AMP [cytosol] + H+ [cytosol] + Octanoyl-CoA (n-C8:0CoA) [cytosol] + Diphosphate [cytosol]
   Genes: WP_025065059.1 or WP_025066236.1

92. Fatty-acid-CoA thioesterase (octanoate)
   H2O + Octanoyl-CoA (n-C8:0CoA) => CoA + H+ + Octanoate (n-C8:0)  (cytosol)

93. Glucosamine-1-phosphate N-acetyltransferase, EC 2.3.1.157
   Acetyl-CoA + D-Glucosamine 1-phosphate => N-Acetyl-D-glucosamine 1-phosphate + CoA + H+  (cytosol)
   Genes: WP_025065601.1

94. UDP-N-acetylglucosamine diphosphorylase, EC 2.7.7.23
   N-Acetyl-D-glucosamine 1-phosphate + H+ + UTP => Diphosphate + UDP-N-acetyl-D-glucosamine  (cytosol)
   Genes: WP_025065601.1

95. UDP-N-acetylglucosamine 1-carboxyvinyltransferase, EC 2.5.1.7
   Phosphoenolpyruvate + UDP-N-acetyl-D-glucosamine => Phosphate + UDP-N-acetyl-3-O-(1-carboxyvinyl)-D-glucosamine  (cytosol)
   Genes: WP_025065238.1

96. UDP-N-acetylenolpyruvoylglucosamine reductase, EC 1.3.1.98
   H+ + NADPH + UDP-N-acetyl-3-O-(1-carboxyvinyl)-D-glucosamine => NADP+ + UDP-N-acetylmuramate  (cytosol)
   Genes: WP_025065887.1

97. UDP-N-acetylmuramoyl-L-alanine synthetase, EC 6.3.2.8
   L-Alanine + ATP + UDP-N-acetylmuramate => ADP + H+ + Phosphate + UDP-N-acetylmuramoyl-L-alanine  (cytosol)
   Genes: WP_025065515.1

98. UDP-N-acetylmuramoyl-L-alanyl-D-glutamate synthetase, EC 6.3.2.9
   ATP + D-Glutamate + UDP-N-acetylmuramoyl-L-alanine => ADP + H+ + Phosphate + UDP-N-acetylmuramoyl-L-alanyl-D-glutamate  (cytosol)
   Genes: WP_025065511.1

99. UDP-N-acetylmuramoyl-L-alanyl-D-glutamyl-meso-2,6-diaminopimelate synthetase, EC 6.3.2.13
   Meso-2,6-Diaminoheptanedioate + ATP + UDP-N-acetylmuramoyl-L-alanyl-D-glutamate => ADP + H+ + Phosphate + UDP-N-acetylmuramoyl-L-alanyl-D-gamma-glutamyl-meso-2,6-diaminopimelate  (cytosol)
   Genes: WP_060544083.1

100. Alpha-D-glucose cytidylyltransferase, EC 2.7.7.33
   CTP + D-Glucose 1-phosphate + H+ <=> Diphosphate + CDP-glucose  (cytosol)
   Genes: WP_025066288.1

101. CDP glucose 4 6 dehydratase, EC 4.2.1.45
   CDP-glucose => H2O + CDP-4-dehydro-6-deoxy-D-glucose  (cytosol)

102. CDP 4 dehydro 6 deoxyglucose reductase
   H+ + NADH + CDP-4-dehydro-6-deoxy-D-glucose => H2O + NAD+ + CDP-4-dehydro-3-6-dideoxy-D-glucose  (cytosol)

103. CDP abequose synthase
   H+ + NADH + CDP-4-dehydro-3-6-dideoxy-D-glucose => NAD+ + CDP-abequose  (cytosol)

104. Glucose-1-phosphate thymidylyltransferase, EC 2.7.7.24
   DTTP + D-Glucose 1-phosphate + H+ => DTDPglucose + Diphosphate  (cytosol)
   Genes: WP_025065633.1 or WP_025066288.1

105. DTDPglucose 4,6-dehydratase, EC 4.2.1.46
   DTDPglucose => DTDP-4-dehydro-6-deoxy-D-glucose + H2O  (cytosol)
   Genes: WP_025065868.1

106. DTDP-4-dehydrorhamnose 3,5-epimerase, EC 5.1.3.13
   DTDP-4-dehydro-6-deoxy-D-glucose => DTDP-4-dehydro-6-deoxy-L-mannose  (cytosol)
   Genes: WP_060544273.1

107. DTDP-4-dehydrorhamnose reductase, EC 1.1.1.133
   DTDP-4-dehydro-6-deoxy-L-mannose + H+ + NADPH => DTDP-L-rhamnose + NADP+  (cytosol)
   Genes: WP_025065796.1

108. Glutamine-fructose-6-phosphate transaminase, EC 2.6.1.16
   D-Fructose 6-phosphate + L-Glutamine => D-Glucosamine 6-phosphate + L-Glutamate  (cytosol)
   Genes: WP_036888384.1

109. Phosphoglucosamine mutase, EC 5.4.2.10
   D-Glucosamine 1-phosphate <=> D-Glucosamine 6-phosphate  (cytosol)

110. Glutamate racemase, EC 5.1.1.3
   D-Glutamate <=> L-Glutamate  (cytosol)
   Genes: WP_025065477.1

111. Mannose-1-phosphate guanylyltransferase (GDP), EC 2.7.7.22
   GDP + H+ + D-Mannose 1-phosphate => GDP-D-mannose + Phosphate  (cytosol)
   Genes: WP_025065173.1 or WP_025065861.1

112. GDP-mannose mannosyl hydrolase
   GDP-D-mannose + H2O => GDP + H+ + D-Mannose  (cytosol)

113. O-antigen Acetyl-Transferase
   Acetyl-CoA + Undecaprenyl diphosphate galactose-rhamnose-mannose-abequose => CoA + Undecaprenyl diphosphate galactose-rhamnose-mannose-abequose-acetyl  (cytosol)

114. Undecaprenyl-diphosphatase
   H2O + Undecaprenyl diphosphate => H+ + Phosphate + Undecaprenyl phosphate  (cytosol)
   Genes: WP_025065426.1

115. Undecaprenyl-diphosphatase (periplasm)
   H2O + Undecaprenyl diphosphate => H+ + Phosphate + Undecaprenyl phosphate  (extracellular space)
   Genes: WP_025065426.1

116. UDPglucose 6-dehydrogenase, EC 1.1.1.22
   H2O + 2 NAD+ + UDPglucose => 3 H+ + 2 NADH + UDP-D-glucuronate  (cytosol)
   Genes: WP_060544274.1

Subsystem: Cell Envelope Biosynthesis